One subsystem of iCN718 strain model 1455315.5, a genome-scale metabolic model of Acinetobacter baumannii strain 1455315.5: 18 reactions and 27 genes.

reaction | equation | compartment | EC | gene rule | PMID
ATP phosphoribosyltransferase | ATP C10H12N5O13P3 + 5-Phospho-alpha-D-ribose 1-diphosphate -> Diphosphate + 1-(5-Phosphoribosyl)-ATP | cytosol | 2.4.2.17 | ABAYE2593 or ABAYE3132 | -
Phosphoribosyl-ATP pyrophosphatase | H2O + 1-(5-Phosphoribosyl)-ATP -> H+ + Diphosphate + 1-(5-Phosphoribosyl)-AMP | cytosol | 3.6.1.31 | ABAYE3428 | -
Phosphoribosyl-AMP cyclohydrolase | H2O + 1-(5-Phosphoribosyl)-AMP -> 1-(5-Phosphoribosyl)-5-[(5-phosphoribosylamino)methylideneamino]imidazole-4-carboxamide | cytosol | 3.5.4.19 | ABAYE3428 | -
1-(5-phosphoribosyl)-5-[(5-phosphoribosylamino)methylideneamino)imidazole-4-carboxamide isomerase | 1-(5-Phosphoribosyl)-5-[(5-phosphoribosylamino)methylideneamino]imidazole-4-carboxamide -> 5-[(5-phospho-1-deoxyribulos-1-ylamino)methylideneamino]-1-(5-phosphoribosyl)imidazole-4-carboxamide | cytosol | 5.3.1.16 | ABAYE0250 | -
Imidazole-glycerol-3-phosphate synthase | L-Glutamine + 5-[(5-phospho-1-deoxyribulos-1-ylamino)methylideneamino]-1-(5-phosphoribosyl)imidazole-4-carboxamide -> 5-Amino-1-(5-Phospho-D-ribosyl)imidazole-4-carboxamide + D-erythro-1-(Imidazol-4-yl)glycerol 3-phosphate + L-Glutamate + H+ | cytosol | 2.4.2.-, 4.1.3.-, 4.3.2. | ABAYE0243 or ABAYE0253 | -
Imidazoleglycerol-phosphate dehydratase | D-erythro-1-(Imidazol-4-yl)glycerol 3-phosphate -> H2O + 3-(Imidazol-4-yl)-2-oxopropyl phosphate | cytosol | 4.2.1.19 | ABAYE0254 | -
Histidinol-phosphate transaminase | L-Glutamate + 3-(Imidazol-4-yl)-2-oxopropyl phosphate -> 2-Oxoglutarate + L-Histidinol phosphate | cytosol | 2.6.1.9 | ABAYE3130 | -
Histidinol-phosphatase | H2O + L-Histidinol phosphate -> L-Histidinol + Phosphate | cytosol | 3.1.3.15 | - | -
Histidinol dehydrogenase | H2O + L-Histidinol + 2 NAD+ -> 3 H+ + L-Histidine + 2 NADH | cytosol | 1.1.1.23 | ABAYE3131 | -
HnRNP arginine N methyltransferase | S-Adenosyl-L-methionine + L-Histidine -> N pai Methyl L histidine C7H11N3O2 + S-Adenosyl-L-homocysteine + H+ | cytosol | 2.1.1.- | ABAYE0624 or ABAYE2481 or ABAYE2566 or ABAYE2771 or ABAYE2871 | -
Histidyl-tRNA synthetase | ATP C10H12N5O13P3 + L-Histidine + TRNA(His) -> AMP C10H12N5O7P + L-Histidyl-tRNA(His) + Diphosphate | cytosol | 6.1.1.21 | ABAYE3262 | -
Histidase r | L-Histidine -> Ammonium + Urocanate | cytosol | 4.3.1.3 | ABAYE0076 | -
Urocanase | H2O + Urocanate -> 4-Imidazolone-5-propanoate | cytosol | 4.2.1.49 | ABAYE0075 | -
Imidazolonepropionase | 4-Imidazolone-5-propanoate + H2O -> N-Formimidoyl-L-glutamate + H+ | cytosol | 3.5.2, 3.5.2.7 | ABAYE0078 | -
Formimidoylglutamase | N-Formimidoyl-L-glutamate + H2O + H+ -> Formamide + L-Glutamate | cytosol | 3.5.3.8 | ABAYE0079 | -
Histidine decarboxylase | 2 H+ + L-Histidine <-> CO2 + Histamine extracellular | cytosol | 4.1.1.22, 4.1.1.28 | ABAYE1098 | -
Imidazole acetaldeyde dehydrogenase | H2O + Imidazole-4-acetaldehyde + NAD+ -> 2 H+ + Imidazole-4-acetate + NADH | cytosol | 1.2.1.3 | ABAYE1028 or ABAYE1460 or ABAYE2837 | -
FBFMO | 2 Hydantoin-propionate <-> 2 Imidazole-4-acetate + O2 | cytosol | - | ABAYE0129 or ABAYE0435 or ABAYE2606 or ABAYE2614 | -

Genes: ABAYE2593, ABAYE3132, ABAYE3428, ABAYE0250, ABAYE0243, ABAYE0253, ABAYE0254, ABAYE3130, ABAYE3131, ABAYE0624, ABAYE2481, ABAYE2566, ABAYE2771, ABAYE2871, ABAYE3262, ABAYE0076, ABAYE0075, ABAYE0078, ABAYE0079, ABAYE1028, ABAYE1460, ABAYE2837, ABAYE1098, ABAYE0129, ABAYE0435, ABAYE2606, ABAYE2614

Subsystem: Histidine metabolism